Glycine, serine and threonine metabolism in Homo sapiens
Subsystem of blankName (saracardoso/Metabolic_Models), a genome-scale metabolic model of Homo sapiens. It holds 63 reactions and 50 genes.

- ATP + glycerate => 3-phospho-D-glycerate + ADP + H+ in the cytosol. MAR00457 (EC 2.7.1.31), encoded by GLYCTK. PMID 16753811, 216417, 2537226, 6252205. Rhea 23517, 23516; KEGG R01514; MetaNetX MNXR100328.
- 3-phospho-D-glycerate + NAD+ => 3-phosphonooxypyruvate + H+ + NADH in the cytosol. MAR03839 (EC 1.1.1.95), encoded by PHGDH or UBAC2. PMID 14645240. KEGG R01513; MetaNetX MNXR102527. Closed in the default model.
- 3-phosphonooxypyruvate + glutamate => 3-phosphoserine + AKG in the cytosol. MAR03841 (EC 2.6.1.52), encoded by PSAT1. PMID 12633500, 6089514. KEGG R04173; MetaNetX MNXR103225. Closed in the default model.
- 3-phosphoserine + H2O => Pi + serine in the cytosol. MAR03843 (EC 3.1.3.3), encoded by VPS29 or PSPH. PMID 4307821. KEGG R00582; MetaNetX MNXR103260. Closed in the default model.
- serine + THF <=> 5,10-methylene-THF + glycine + H2O in the cytosol. MAR03845 (EC 2.1.2.1), encoded by SHMT1. PMID 10762066, 6821365, 8505317. Rhea 15484, 15481; KEGG R00945; MetaNetX MNXR100142.
- glycine + SAM => H+ + SAH + sarcosine in the cytosol. MAR03901 (EC 2.1.1.20), encoded by GNMT. PMID 9597750. Rhea 19938, 19937; KEGG R00367; MetaNetX MNXR100391. Closed in the default model.
- formaldehyde + H+ + NADPH + sarcosine => dimethylglycine + H2O + NADP+ in the cytosol. MAR04700 (EC 1.5.8.4), encoded by PDPR or DMGDH. KEGG R01565; MetaNetX MNXR107055. Closed in the default model.
- arginine + glycine <=> guanidinoacetate + ornithine in the cytosol. MAR04582 (EC 2.1.4.1), encoded by GATM. PMID 15465786, 9148748. KEGG R00565; MetaNetX MNXR106585.
- glycine + hexanoyl-CoA => CoA + H+ + Hexanoyl-Glycine in the cytosol. Formation of Hexanoyl-Glycine (EC 2.3.1.13), encoded by GLYAT. PMID 500826, 8283379, 22133302, 8725270. Closed in the default model.
- glycine + Suberyl Coenzyme A => CoA + H+ + Suberyl-Glycine in the cytosol. Formation of Suberyl-Glycine (EC 2.3.1.13), encoded by GLYAT. PMID 2775902, 947635. Closed in the default model.
- serine => H+ + NH3 + pyruvate in the cytosol. MAR03883 (EC 4.3.1.17, 4.3.1.19), encoded by SDS or SDSL or SRR. PMID 4433562. KEGG R00220; MetaNetX MNXR104339. Closed in the default model.
- pyruvate + serine => alanine + hydroxypyruvate in the cytosol. MAR04198 (EC 2.6.1.51), encoded by AGXT. PMID 10347152, 6469715. KEGG R00585; MetaNetX MNXR104504.
- serine => dehydroalanine + H2O in the cytosol. MAR04200 (EC 4.3.1.17, 4.3.1.19), encoded by SDS or SDSL or SRR. PMID 4433562. KEGG R00590; MetaNetX MNXR104344. Closed in the default model.
- dehydroalanine + H2O => H+ + NH3 + pyruvate in the cytosol. MAR03974 (EC 4.3.1.17, 4.3.1.19), encoded by SDS or SDSL or SRR. PMID 15618015, 4156834. KEGG R08698; MetaNetX MNXR94778. Closed in the default model.
- ATP + glycerate => 3-phospho-D-glycerate + ADP + H+ in the mitochondria. MAR00460 (EC 2.7.1.31), encoded by GLYCTK. PMID 16753811, 216417, 2537226, 6252205. Rhea 23517, 23516; KEGG R01514; MetaNetX MNXR100328.
- CoA + H+ + isobutyrylglycine => glycine + isobutyryl-CoA in the mitochondria. MAR03750 (EC 2.3.1.13), encoded by GLYAT or GLYATL2 or GLYATL1. PMID 3707752. MetaNetX MNXR103672. Closed in the default model.
- CoA + H+ + isovalerylglycine <=> glycine + isovaleryl-CoA in the mitochondria. MAR03771 (EC 2.3.1.13), encoded by GLYAT or GLYATL2 or GLYATL1. PMID 3707752. MetaNetX MNXR103670.
- 2-methylbutyryl-CoA + glycine => 2-methylbutyrylglycine + CoA + H+ in the mitochondria. MAR03782 (EC 2.3.1.13), encoded by GLYAT or GLYATL2 or GLYATL1. PMID 3707752. MetaNetX MNXR103671. Closed in the default model.
- CoA + L-2-amino-3-oxobutanoic acid <=> acetyl-CoA + glycine in the mitochondria. MAR03847 (EC 2.3.1.29), encoded by GCAT. Rhea 20739, 20736; KEGG R00371; MetaNetX MNXR100313.
- acetyl-CoA + glycine => CoA + H+ + Acetyl-Glycine in the mitochondria. Acetylation of Glycine, no gene assigned. PMID 24816252.
- acetyl-CoA + threonine => CoA + H+ + Acetyl-Threonine in the mitochondria. Acetylation of Threonine, no gene assigned. PMID 24816252. Closed in the default model.
- acetyl-CoA + homoserine => CoA + H+ + Acetylhomoserine in the mitochondria. Acetylation of Homoserine, no gene assigned. PMID 24816252. Closed in the default model.
- 2-amino-3-oxoadipate + CoA <=> glycine + succinyl-CoA in the mitochondria. MAR03939 (EC 2.3.1.37), encoded by ALAS1 or ALAS2 or CPNE7. PMID 7592562. KEGG R00831.
- glycine + H+ + succinyl-CoA => 5-aminolevulinate + CO2 + CoA in the mitochondria. MAR04742 (EC 2.3.1.37), encoded by ALAS1 or ALAS2 or CPNE7. PMID 7592562. Rhea 12922, 12921; KEGG R00830; MetaNetX MNXR95695.
- 5,10-methylene-THF + glycine + H2O => serine + THF in the mitochondria. MAR04792 (EC 2.1.2.1), encoded by SHMT2. PMID 10762066, 6821365, 8505317. Rhea 15484, 15481; KEGG R00945; MetaNetX MNXR100142. Closed in the default model.
- S-aminomethyldihydrolipoamide + THF => 5,10-methylene-THF + dihydrolipoamide + H+ + NH3 in the mitochondria. MAR08434 (EC 1.8.1.4, 2.1.2.10), encoded by DLD and GCSH and AMT and GLDC. MetaNetX MNXR100067.
- H+ + lipoamide + NADH <=> dihydrolipoamide + NAD+ in the mitochondria. MAR06409 (EC 1.8.1.4, 2.1.2.10), encoded by DLD and GCSH and AMT and GLDC. PMID 2643922. KEGG R01698; MetaNetX MNXR100066.
- S-aminomethyldihydrolipoylprotein + THF => 5,10-methylene-THF + dihydrolipoylprotein + H+ + NH3 in the mitochondria. MAR08436 (EC 1.8.1.4, 2.1.2.10), encoded by DLD and GCSH and AMT and GLDC. KEGG R04125; MetaNetX MNXR100068, MNXR100070.
- H+ + lipoylprotein + NADH <=> dihydrolipoylprotein + NAD+ in the mitochondria. MAR08437 (EC 1.8.1.4, 2.1.2.10), encoded by DLD and GCSH and AMT and GLDC. KEGG R03815; MetaNetX MNXR100069, MNXR100071.
- glycine + H+ + lipoamide => CO2 + S-aminomethyldihydrolipoamide in the mitochondria. MAR08433 (EC 1.8.1.4, 2.1.2.10), encoded by DLD and GCSH and AMT and GLDC. MetaNetX MNXR100066.
- glycine + H+ + lipoylprotein => CO2 + S-aminomethyldihydrolipoylprotein in the mitochondria. MAR08435 (EC 1.4.4.2), encoded by DLD and GCSH and AMT and GLDC. KEGG R03425; MetaNetX MNXR100067, MNXR100069.
- glycine + propanoyl-CoA => CoA + H+ + Propionyl-Glycine in the mitochondria. Formation of Propionyl-Glycine (EC 2.3.1.13), encoded by GLYAT. Closed in the default model.
- glycine + tiglyl-CoA => CoA + H+ + Tiglyl Glycine in the mitochondria. Formation of Tiglylglycine (EC 2.3.1.13), encoded by GLYAT. Closed in the default model.
- 3-methylcrotonyl-CoA + FADH2 <=> FAD + isovaleryl-CoA in the mitochondria. MAR03770 (EC 1.3.8.5), encoded by ACADSB. KEGG R04095.
- FADH2 + methacrylyl-CoA <=> FAD + isobutyryl-CoA in the mitochondria. MAR03752 (EC 1.3.8.5), encoded by ACADSB.
- 3-methylcrotonoylglycine + CoA + H+ => 3-methylcrotonyl-CoA + glycine in the mitochondria. MAR03772 (EC 2.3.1.13), encoded by GLYAT or GLYATL2 or GLYATL1. PMID 657530, 11406611. MetaNetX MNXR103609. Closed in the default model.
- 2-methylbutyryl-CoA + FAD <=> FADH2 + tiglyl-CoA in the mitochondria. MAR03784 (EC 1.3.8.5), encoded by ACADSB.
- H2O + O2 + sarcosine => formaldehyde + glycine + H2O2 in the peroxisome. MAR03849 (EC 1.5.3.1, 1.5.99.1), encoded by SARDH or PIPOX. Rhea 13314, 13313; KEGG R00610. Closed in the default model.
- glycine + H2O + O2 => glyoxalate + H+ + H2O2 + NH3 in the peroxisome. MAR04789 (EC 1.4.3.3), encoded by DAO. KEGG R00366; MetaNetX MNXR100352. Closed in the default model.
- alanine + glyoxalate => glycine + pyruvate in the peroxisome. MAR04791 (EC 2.6.1.44), encoded by AGXT. KEGG R00369; MetaNetX MNXR95618.
- pyruvate + serine => alanine + hydroxypyruvate in the peroxisome. MAR04467 (EC 2.6.1.51), encoded by AGXT. KEGG R00585; MetaNetX MNXR104504. Closed in the default model.
- aminoacetone + H2O + O2 => H+ + H2O2 + methylglyoxal + NH3 in the cytosol. MAR03852 (EC 1.4.3.21), encoded by AOC3. KEGG R02529; MetaNetX MNXR95149.
- H+ + methylglyoxal + NADH => D-lactaldehyde + NAD+ in the cytosol. MAR03856 (EC 1.1.1.79, 1.1.1.81), encoded by GRHPR. KEGG R02527; MetaNetX MNXR101008.
- H+ + L-2-amino-3-oxobutanoic acid => aminoacetone + CO2 in the mitochondria. MAR03860, no gene assigned. KEGG R03758; MetaNetX MNXR95851.
- H2O + N-acetyl-L-alanine => acetate + alanine in the cytosol. MAR04199 (EC 3.5.1.14), encoded by ABHD14A-ACY1 or ACY1. PMID 9518469. MetaNetX MNXR103710. Closed in the default model.
- ATP + creatine <=> ADP + creatine-phosphate + H+ in the cytosol. MAR04584 (EC 2.7.3.2), encoded by CKM or CKMT2 or CKB or CKMT1A or CKMT1B.
- choline + NAD+ => betaine_aldehyde + H+ + NADH in the cytosol. MAR04696 (EC 1.1.99.1), encoded by CHDH. KEGG R08557; MetaNetX MNXR96697.
- betaine_aldehyde + H2O + NAD+ => betaine + 2 H+ + NADH in the cytosol. MAR04697 (EC 1.2.1.8), encoded by ALDH7A1. PMID 10505788, 7646513. KEGG R02565; MetaNetX MNXR96237. Closed in the default model.
- betaine + homocysteine => dimethylglycine + methionine in the cytosol. MAR04699 (EC 2.1.1.5), encoded by BHMT2 or BHMT. KEGG R02821; MetaNetX MNXR96250. Closed in the default model.
- betaine_aldehyde + H2O + NADP+ => betaine + 2 H+ + NADPH in the cytosol. MAR04698 (EC 1.2.1.8), encoded by ALDH7A1. PMID 10505788, 7646513. KEGG R02566; MetaNetX MNXR96238.
- alanine + glyoxalate => glycine + pyruvate in the mitochondria. MAR04788 (EC 2.6.1.44), encoded by AGXT2 or AGXT. KEGG R00369; MetaNetX MNXR95618.
- dimethylglycine + FAD + H2O => FADH2 + formaldehyde + sarcosine in the mitochondria. MAR08439 (EC 1.5.8.4), encoded by DMGDH. MetaNetX MNXR97521. Closed in the default model.
- choline + FAD => betaine_aldehyde + FADH2 in the mitochondria. MAR08441 (EC 1.1.99.1), encoded by CHDH. MetaNetX MNXR96702. Closed in the default model.
- betaine_aldehyde + H2O + NAD+ => betaine + 2 H+ + NADH in the mitochondria. MAR08440 (EC 1.2.1.8), encoded by ALDH7A1. KEGG R02565; MetaNetX MNXR96237. Closed in the default model.
- ATP + homoserine => ADP + H+ + O-phospho-L-homoserine in the cytosol. MAR09718 (EC 2.7.1.39), no gene assigned. KEGG R01771; MetaNetX MNXR100737.
- H2O + O-phospho-L-homoserine => Pi + threonine in the cytosol. MAR09486 (EC 4.2.3.1), encoded by THNSL1. KEGG R01466; MetaNetX MNXR104846.
- threonine => acetaldehyde + glycine in the cytosol. MAR04284, no gene assigned. KEGG R00751; MetaNetX MNXR104833. Closed in the default model.
- threonine => 2-oxobutyrate + H+ + NH3 in the cytosol. MAR04348 (EC 4.3.1.19), encoded by SDS or SDSL. KEGG R00996; MetaNetX MNXR104714. Closed in the default model.
- 2-oxobutyrate + CoA + NAD+ => CO2 + NADH + propanoyl-CoA in the cytosol. MAR08442 (EC 1.2.7.2), no gene assigned. MetaNetX MNXR102133. Closed in the default model.
- 6 ATP + 6 glutamate + THF => 6 ADP + 6 H+ + 6 Pi + THF-hexaglutamate in the cytosol. MAR05392 (EC 6.3.2.17), encoded by FPGS. PMID 16859665, 2645826, 2695555, 7027025, 7142207. KEGG R00942; MetaNetX MNXR105464. Closed in the default model.
- 6 H2O + THF-hexaglutamate => 6 glutamate + THF in the cytosol. MAR05393 (EC 3.4.19.9), encoded by GGH. PMID 12909365, 16859665. KEGG R04242; MetaNetX MNXR105465. Closed in the default model.
- glyoxalate + H+ + NADPH <=> glycolate + NADP+ in the cytosol. MAR07702 (EC 1.1.1.79, 1.1.1.81), encoded by GRHPR. KEGG R00465; MetaNetX MNXR100332.
- glycolate + O2 => glyoxalate + H2O2 in the cytosol. MAR07703 (EC 1.1.3.15), encoded by HAO1 or HAO2. KEGG R00475; MetaNetX MNXR100338. Closed in the default model.

Genes: GLYCTK, GLYAT, GLYATL2, GLYATL1, ACADSB, PHGDH, UBAC2, PSAT1, VPS29, PSPH, SHMT1, GCAT, SARDH, PIPOX, AOC3, GRHPR, SDS, SDSL, SRR, GNMT, ALAS1, ALAS2, CPNE7, AGXT, ABHD14A-ACY1, ACY1, GATM, CKM, CKMT2, CKB, CKMT1A, CKMT1B, CHDH, ALDH7A1, BHMT2, BHMT, PDPR, DMGDH, AGXT2, DAO, SHMT2, FPGS, GGH, DLD, GCSH, AMT, GLDC, HAO1, HAO2, THNSL1